One subsystem of 1199191.3 (emmamglass/PATHGENN), a genome-scale metabolic model of Legionella pneumophila subsp. pneumophila str. Thunder Bay: 20 reactions and 9 genes.
The model file names no subsystems; reactions are grouped by the subsystem or pathway that their identifiers have in BiGG, VMH, KEGG or MetaCyc, so a group may be only a fragment of its pathway.
Gene identifiers with a prefix, such as reh:H16_B1699, appear to be sequence matches in KEGG and can belong to other species.

1. Trichloroethanol:NAD+ oxidoreductase, EC 1.1.1.1
   Chloral hydrate + NADH + H+ <-> Trichloroethanol + H2O + NAD  (cytosol)
   Genes: reh:H16_B1699 or hya:HY04AAS1_1631 or ret:RHE_CH02884 or lpn:lpg2492 or rpc:RPC_2107

2. glutathione-S-transferase, EC 2.5.1.18
   2,3-Epoxyaflatoxin B1 + GSH <-> Aflatoxin B1exo-8,9-epoxide-GSH  (cytosol)
   Genes: hsi:BOX17_13615 or sjp:SJA_C1-19860 or calh:IJ00_09070 or lpu:LPE509_01282

3. 1,1-Dichloroethylene-Epoxide:Glutathione S-(Chloroepoxyethyl)Transferase [2-(S-Glutathionyl)Acetyl-Chloride-Forming], EC 2.5.1.18
   2,2-Dichlorooxirane + GSH <-> 2-(S-Glutathionyl)acetyl chloride + H+ + Cl-  (cytosol)
   Genes: hsi:BOX17_13615 or sjp:SJA_C1-19860 or calh:IJ00_09070 or lpu:LPE509_01282

4. Trichloroethene:Glutathione S-(1,2-Dichlorovinyl)Transferase, EC 2.5.1.18
   TCE + GSH <-> DCVG + H+ + Cl-  (cytosol)
   Genes: hsi:BOX17_13615 or sjp:SJA_C1-19860 or calh:IJ00_09070 or lpu:LPE509_01282

5. 2-(S-Glutathionyl)Acetyl-Chloride:Glutathione 2-(S-Glutathionyl)Acetyltransferase, EC 2.5.1.18
   GSH + 2-(S-Glutathionyl)acetyl chloride <-> 2-(S-Glutathionyl)acetyl glutathione + H+ + Cl-  (cytosol)
   Genes: hsi:BOX17_13615 or sjp:SJA_C1-19860 or calh:IJ00_09070 or lpu:LPE509_01282

6. Chloroacetyl-Chloride:Glutathione S-Chloroacetyltransferase, EC 2.5.1.18
   Chloroacetyl chloride + GSH <-> S-(2-Chloroacetyl)glutathione + H+ + Cl-  (cytosol)
   Genes: hsi:BOX17_13615 or sjp:SJA_C1-19860 or calh:IJ00_09070 or lpu:LPE509_01282

7. 1-Nitro-5-Hydroxy-6-Glutathionyl-5,6-Dihydronaphthalene Glutathione-Lyase (Epoxide-Forming), EC 2.5.1.18
   1-Nitronaphthalene-5,6-oxide + GSH <-> 1-Nitro-5-hydroxy-6-glutathionyl-5,6-dihydronaphthalene  (cytosol)
   Genes: hsi:BOX17_13615 or sjp:SJA_C1-19860 or calh:IJ00_09070 or lpu:LPE509_01282

8. 1-Nitro-7-Hydroxy-8-Glutathionyl-7,8-Dihydronaphthalene Glutathione-Lyase (Epoxide-Forming), EC 2.5.1.18
   1-Nitronaphthalene-7,8-oxide + GSH <-> 1-Nitro-7-hydroxy-8-glutathionyl-7,8-dihydronaphthalene  (cytosol)
   Genes: hsi:BOX17_13615 or sjp:SJA_C1-19860 or calh:IJ00_09070 or lpu:LPE509_01282

9. 2,3-Dihydro-2-S-Glutathionyl-3-Hydroxy Bromobenzene Glutathione-Lyase (Epoxide-Forming), EC 2.5.1.18
   Bromobenzene-2,3-oxide + GSH <-> 2,3-Dihydro-2-S-glutathionyl-3-hydroxy bromobenzene  (cytosol)
   Genes: hsi:BOX17_13615 or sjp:SJA_C1-19860 or calh:IJ00_09070 or lpu:LPE509_01282

10. 7,8-dihydro-7-hydroxy-8-S-glutathionyl-benzo[a]pyrene hydrolase, EC 2.5.1.18
   Benzo[a]pyrene-cis-7,8-dihydrodiol + GSH <-> 7,8-Dihydro-7-hydroxy-8-S-glutathionyl-benzo[a]pyrene + H2O  (cytosol)
   Genes: hsi:BOX17_13615 or sjp:SJA_C1-19860 or calh:IJ00_09070 or lpu:LPE509_01282

11. (1S)-Hydroxy-(2S)-Glutathionyl-1,2-Dihydronaphthalene Glutathione-Lyase (Epoxide-Forming), EC 2.5.1.18
   (1S,2R)-Naphthalene epoxide + GSH <-> (1S)-Hydroxy-(2S)-glutathionyl-1,2-dihydronaphthalene  (cytosol)
   Genes: hsi:BOX17_13615 or sjp:SJA_C1-19860 or calh:IJ00_09070 or lpu:LPE509_01282

12. S-(2,2-Dichloro-1-Hydroxy)Ethyl-Glutathione 2,2-Dichloroacetaldehyde-Lyase (Glutathione-Forming), EC 2.5.1.18
   2,2-Dichloroacetaldehyde + GSH <-> S-(2,2-Dichloro-1-hydroxy)ethyl glutathione  (cytosol)
   Genes: hsi:BOX17_13615 or sjp:SJA_C1-19860 or calh:IJ00_09070 or lpu:LPE509_01282

13. 4,5-Dihydro-4-Hydroxy-5-S-Glutathionyl-Benzo[A]Pyrene Glutathione-Lyase (Epoxide-Forming), EC 2.5.1.18
   Benzo[a]pyrene-4,5-oxide + GSH <-> 4,5-Dihydro-4-hydroxy-5-S-glutathionyl-benzo[a]pyrene  (cytosol)
   Genes: hsi:BOX17_13615 or sjp:SJA_C1-19860 or calh:IJ00_09070 or lpu:LPE509_01282

14. 2-Bromoacetaldehyde:Glutathione S-(Formylmethyl)Transferase, EC 2.5.1.18
   2-Bromoacetaldehyde + GSH <-> HBr + S-(Formylmethyl)glutathione + H+  (cytosol)
   Genes: hsi:BOX17_13615 or sjp:SJA_C1-19860 or calh:IJ00_09070 or lpu:LPE509_01282

15. 1,2-Dibromoethane:Glutathione Ethylenetransferase, EC 2.5.1.18
   1,2-Dibromoethane + GSH <-> Glutathione episulfonium ion + H+ + 2 HBr  (cytosol)
   Genes: hsi:BOX17_13615 or sjp:SJA_C1-19860 or calh:IJ00_09070 or lpu:LPE509_01282

16. (1R)-Glutathionyl-(2R)-Hydroxy-1,2-Dihydronaphthalene Glutathione-Lyase (Epoxide-Forming), EC 2.5.1.18
   GSH + (1S,2R)-Naphthalene epoxide <-> (1R)-Glutathionyl-(2R)-hydroxy-1,2-dihydronaphthalene  (cytosol)
   Genes: hsi:BOX17_13615 or sjp:SJA_C1-19860 or calh:IJ00_09070 or lpu:LPE509_01282

17. 3,4-Dihydro-3-Hydroxy-4-S-Glutathionyl Bromobenzene Glutathione-Lyase (Epoxide-Forming), EC 2.5.1.18
   Bromobenzene-3,4-oxide + GSH <-> 3,4-Dihydro-3-hydroxy-4-S-glutathionyl bromobenzene  (cytosol)
   Genes: hsi:BOX17_13615 or sjp:SJA_C1-19860 or calh:IJ00_09070 or lpu:LPE509_01282

18. 1-Nitro-5-Glutathionyl-6-Hydroxy-5,6-Dihydronaphthalene Glutathione-Lyase (Epoxide-Forming), EC 2.5.1.18
   GSH + 1-Nitronaphthalene-5,6-oxide <-> 1-Nitro-5-glutathionyl-6-hydroxy-5,6-dihydronaphthalene  (cytosol)
   Genes: hsi:BOX17_13615 or sjp:SJA_C1-19860 or calh:IJ00_09070 or lpu:LPE509_01282

19. (1R)-Hydroxy-(2R)-Glutathionyl-1,2-Dihydronaphthalene Glutathione-Lyase (Epoxide-Forming), EC 2.5.1.18
   (1R,2S)-Naphthalene epoxide + GSH <-> (1R)-Hydroxy-(2R)-glutathionyl-1,2-dihydronaphthalene  (cytosol)
   Genes: hsi:BOX17_13615 or sjp:SJA_C1-19860 or calh:IJ00_09070 or lpu:LPE509_01282

20. 1-Nitro-7-Glutathionyl-8-Hydroxy-7,8-Dihydronaphthalene Glutathione-Lyase (Epoxide-Forming), EC 2.5.1.18
   GSH + 1-Nitronaphthalene-7,8-oxide <-> 1-Nitro-7-glutathionyl-8-hydroxy-7,8-dihydronaphthalene  (cytosol)
   Genes: hsi:BOX17_13615 or sjp:SJA_C1-19860 or calh:IJ00_09070 or lpu:LPE509_01282

Subsystem: Metabolism of xenobiotics by cytochrome P450